Geraniol degradation in Lactobacillus gallinarum DSM 10532 = JCM 2011
Subsystem of Lactobacillus gallinarum DSM 10532 = JCM 2011 (Tjmoutinho/Lactobacillus), a genome-scale metabolic model of Lactobacillus gallinarum DSM 10532 = JCM 2011. It holds 3 reactions and 1 gene.
The model file names no subsystems; reactions are grouped by the subsystem or pathway that their identifiers have in BiGG, VMH, KEGG or MetaCyc, so a group may be only a fragment of its pathway.

- H2O + NAD + Geranial ⇌ NADH + 2 H+ + Geranic acid in the cytosol. rxn07875 (EC 1.2.1.-, 1.2.1.86), encoded by 1423748_._3_._peg_._762.
- H2O + NAD + (R)-(+)-Citronellal ⇌ NADH + 2 H+ + Citronellate in the cytosol. rxn07876 (EC 1.2.1.-), encoded by 1423748_._3_._peg_._762.
- H2O + NAD + (S)-(-)-Citronellal ⇌ NADH + 2 H+ + Citronellate in the cytosol. rxn07885 (EC 1.2.1.-), encoded by 1423748_._3_._peg_._762.